Glutamate metabolism in Escherichia coli (genome 562.29033)
Subsystem of BiGGr 562_29033, a genome-scale metabolic model of Escherichia coli (genome 562.29033). It holds 4 reactions and 6 genes.
The model file names no subsystems; reactions are grouped by the subsystem or pathway that their identifiers have in BiGG, VMH, KEGG or MetaCyc, so a group may be only a fragment of its pathway.

reaction | equation | compartment | EC | gene rule | PMID
glutaminase | L-glutamine + H2O → L-glutamate(1-) + ammonium | periplasm | 1.4.1.13, 1.4.7.1, 3.5.1.2 | IHPHHPKO_03876 | -
Glutamate Decarboxylase | L-glutamate(1-) + hydron → gamma-aminobutyric acid + CO2 | cytosol | 4.1.1.15 | IHPHHPKO_04419 or IHPHHPKO_02348 | -
glutamate synthase (NADPH) | 2-oxoglutarate(2-) + L-glutamine + hydron + NADPH(4-) → 2 L-glutamate(1-) + NADP(3-) | cytosol | 1.4.1.13 | IHPHHPKO_04106 and IHPHHPKO_04105 | -
glutamine synthetase | ATP(4-) + L-glutamate(1-) + ammonium → ADP(3-) + L-glutamine + hydron + phosphate | cytosol | 6.3.1.2 | IHPHHPKO_00124 | -